Transport, mitochondrial in Homo sapiens (part 1 of 2)
Subsystem of genericHuman (SysBioChalmers/LiverCellMetabolismSimulation), a genome-scale metabolic model of Homo sapiens. It holds 340 reactions and 90 genes.

reaction | equation | compartment | EC | gene rule | PMID
HMR_0027 | activation-ppara [cytosol] => activation-ppara [mitochondrion] | several | - | ALAS1 or CPT1A or ACADM or HMGCS2 or ACSL1 or CPT2 | -
Cholate Coenzyme A Ligase | 3alpha,7alpha,12alpha-trihydroxy-5beta-cholestanate [cytosol] <=> 3alpha,7alpha,12alpha-trihydroxy-5beta-cholestanate [mitochondrion] | several | 6.2.1.7 | SLC27A5 or SLC27A2 | -
7Alpha-Hydroxycholest-4-En-3-One 12Alpha-Hydroxylase | 25(R)THCA-CoA [cytosol] <=> 25(R)THCA-CoA [mitochondrion] | several | 1.14.13.95 | CYP8B1 | -
Cholate Coenzyme A Ligase | cholate [mitochondrion] => cholate [cytosol] | several | 6.2.1.7 | SLC27A5 or SLC27A2 | -
HMR_1679 | 5beta-cholestane-3alpha,7alpha-diol [cytosol] <=> 5beta-cholestane-3alpha,7alpha-diol [mitochondrion] | several | - | - | -
HMR_1694 | 3alpha,7alpha-dihydroxy-5beta-cholestanate [cytosol] <=> 3alpha,7alpha-dihydroxy-5beta-cholestanate [mitochondrion] | several | 2.3.1.176, 2.3.1.16 | ACAA1 or HADHB or MYO5B or ACAA2 | -
HMR 1744 | 5beta-cholestan-3alpha,7alpha,12alpha,24(S)-tetrol [cytosol] => 5beta-cholestan-3alpha,7alpha,12alpha,24(S)-tetrol [mitochondrion] | several | - | - | -
HMR 1745 | 5beta-cholestan-3alpha,7alpha,24(S)-triol [cytosol] => 5beta-cholestan-3alpha,7alpha,24(S)-triol [mitochondrion] | several | - | - | -
HMR 1752 | tetraHCA [mitochondrion] => tetraHCA [cytosol] | several | - | - | -
HMR 1753 | 3,7,24THCA [mitochondrion] => 3,7,24THCA [cytosol] | several | - | - | -
HMR 1764 | 27-hydroxycholesterol [cytosol] <=> 27-hydroxycholesterol [mitochondrion] | several | - | - | -
HMR_1772 | 5beta-cholestane-3alpha,7alpha,12alpha,26-tetrol [cytosol] <=> 5beta-cholestane-3alpha,7alpha,12alpha,26-tetrol [mitochondrion] | several | - | - | -
HMR_1774 | 5beta-cholestane-3alpha,7alpha,26-triol [cytosol] => 5beta-cholestane-3alpha,7alpha,26-triol [mitochondrion] | several | - | - | -
HMR_4271 | H+ [cytosol] + NADH [mitochondrion] + NADP+ [mitochondrion] => H+ [mitochondrion] + NAD+ [mitochondrion] + NADPH [mitochondrion] | several | 1.6.1.1, 1.6.1.2 | NNT | -
HMR_8428 | creatine [cytosol] => creatine [mitochondrion] | several | - | - | -
HMR_8430 | creatine-phosphate [mitochondrion] => creatine-phosphate [cytosol] | several | - | - | -
HMR_8070 | (S)-3-sulfolactate [mitochondrion] => (S)-3-sulfolactate [cytosol] | several | - | - | -
HMR_9015 | SAM [cytosol] => SAM [mitochondrion] | several | - | - | -
HMR 9019 | CDP [cytosol] => CDP [mitochondrion] | several | - | - | -
HMR_9020 | FAD [cytosol] => FAD [mitochondrion] | several | - | - | -
HMR 0166 | pentanoyl-CoA [cytosol] <=> pentanoyl-CoA [mitochondrion] | several | - | - | -
HMR_0169 | hexanoyl-CoA [cytosol] <=> hexanoyl-CoA [mitochondrion] | several | - | - | -
HMR 0172 | heptanoyl-CoA [cytosol] <=> heptanoyl-CoA [mitochondrion] | several | - | - | -
HMR_0175 | octanoyl-CoA [cytosol] <=> octanoyl-CoA [mitochondrion] | several | - | - | -
HMR 0178 | nonanoyl-CoA [cytosol] <=> nonanoyl-CoA [mitochondrion] | several | - | - | -
HMR 0182 | decanoyl-CoA [cytosol] <=> decanoyl-CoA [mitochondrion] | several | - | - | -
HMR 0185 | undecanoyl-CoA [cytosol] <=> undecanoyl-CoA [mitochondrion] | several | - | - | -
HMR_0446 | glycerol [cytosol] <=> glycerol [mitochondrion] | several | - | - | -
HMR_0578 | acyl-CoA-CL pool [cytosol] => acyl-CoA-CL pool [mitochondrion] | several | - | - | -
HMR 0587 | CL pool [cytosol] <=> CL pool [mitochondrion] | several | - | - | -
HMR 0962 | 5(S)-HPETE [cytosol] <=> 5(S)-HPETE [mitochondrion] | several | - | - | -
HMR_1145 | 5-oxo-6-trans-LTB4 [cytosol] <=> 5-oxo-6-trans-LTB4 [mitochondrion] | several | - | - | -
HMR_1173 | 3-oxo-10(R)-hydroxy-octadeca-(6E,8E,12Z)-trienoate [cytosol] <=> 3-oxo-10(R)-hydroxy-octadeca-(6E,8E,12Z)-trienoate [mitochondrion] | several | - | - | -
HMR_1187 | 5-oxo-(6E)-12-epi-LTB4 [cytosol] <=> 5-oxo-(6E)-12-epi-LTB4 [mitochondrion] | several | - | - | -
HMR_1215 | 3-oxo-10(S)-hydroxy-octadeca-(6E,8E,12Z)-trienoate [cytosol] <=> 3-oxo-10(S)-hydroxy-octadeca-(6E,8E,12Z)-trienoate [mitochondrion] | several | - | - | -
HMR 1243 | 20-COOH-10,11-dihydro-LTB4 [cytosol] <=> 20-COOH-10,11-dihydro-LTB4 [mitochondrion] | several | - | - | -
HMR_1267 | 10,11-dihydro-LTB4-CoA [cytosol] => 10,11-dihydro-LTB4-CoA [mitochondrion] | several | - | - | -
HMR 1284 | 10,11-dihydro-12-epi-LTB4 [cytosol] <=> 10,11-dihydro-12-epi-LTB4 [mitochondrion] | several | - | - | -
HMR_1572 | HMG-CoA [cytosol] <=> HMG-CoA [mitochondrion] | several | - | - | -
HMR_1602 | 5beta-cholestan-3alpha,7alpha,12alpha-triol [cytosol] <=> 5beta-cholestan-3alpha,7alpha,12alpha-triol [mitochondrion] | several | - | - | -
HMR_1915 | cholesterol [cytosol] <=> cholesterol [mitochondrion] | several | - | - | -
HMR_5046 | cholesterol [compartment l] <=> cholesterol [mitochondrion] | several | - | STARD3 | -
HMR_1925 | cholesterol-STAR [cytosol] <=> cholesterol-STAR [mitochondrion] | several | - | - | -
HMR_1930 | isocaproic-aldehyde [mitochondrion] => isocaproic-aldehyde [cytosol] | several | - | - | -
HMR_1936 | pregnenolone [cytosol] <=> pregnenolone [mitochondrion] | several | - | - | -
HMR_1994 | 11-deoxycortisol [cytosol] => 11-deoxycortisol [mitochondrion] | several | - | - | -
HMR_1997 | cortisol [cytosol] <=> cortisol [mitochondrion] | several | - | - | -
HMR_2008 | 11-deoxycorticosterone [cytosol] => 11-deoxycorticosterone [mitochondrion] | several | - | - | -
HMR_2012 | aldosterone [mitochondrion] => aldosterone [cytosol] | several | - | - | -
HMR_2065 | estrone-2,3-quinone [cytosol] <=> estrone-2,3-quinone [mitochondrion] | several | - | - | -
HMR_2080 | estrone-3,4-quinone [cytosol] <=> estrone-3,4-quinone [mitochondrion] | several | - | - | -
HMR_2094 | 17beta-estradiol-3,4-quinone [cytosol] + H+ [cytosol] <=> 17beta-estradiol-3,4-quinone [mitochondrion] + H+ [mitochondrion] | several | - | - | -
HMR_2105 | 17beta-estradiol-2,3-quinone [cytosol] <=> 17beta-estradiol-2,3-quinone [mitochondrion] | several | - | - | -
HMR_2116 | H+ [cytosol] + vitamin D3 [cytosol] <=> H+ [mitochondrion] + vitamin D3 [mitochondrion] | several | - | FOSL1 or FRA1I | -
HMR 2127 | calcitriol [cytosol] <=> calcitriol [mitochondrion] | several | - | - | -
HMR_2141 | calcitriol + H+ + NADPH + O2 => calcitetrol + H2O + NADP+ | mitochondrion | 1.14.13.126 | CYP24A1 | -
HMR_2590 | L-carnitine [cytosol] => L-carnitine [mitochondrion] | several | - | SLC25A20 or SLC22A5 | -
HMR_0158 | butyryl-CoA [mitochondrion] + L-carnitine [cytosol] <=> butyryl-CoA [cytosol] + L-carnitine [mitochondrion] | several | - | ELOVL5 or AGPAT4 or PNPLA3 or TAFAZZIN or LPCAT3 or LPGAT1 or MBOAT7 or ESCO1 or MBOAT2 or EGFR or OXSM or AGPAT3 or SLC33A1 or ELOVL6 or ESCO2 or LPCAT4 or HYAL3 or ELOVL2 | -
HMR_0157 | butyryl-CoA [cytosol] => butyryl-CoA [mitochondrion] | several | - | - | -
HMR_3746 | 3-methyl-2-oxobutyrate [cytosol] <=> 3-methyl-2-oxobutyrate [mitochondrion] | several | - | - | -
HMR_3762 | 2-methyl-3-oxopropanoate [cytosol] <=> 2-methyl-3-oxopropanoate [mitochondrion] | several | - | - | -
HMR_3789 | methylmalonate [cytosol] <=> methylmalonate [mitochondrion] | several | - | - | -
HMR_3818 | L-glutamate 5-semialdehyde [cytosol] <=> L-glutamate 5-semialdehyde [mitochondrion] | several | - | - | -
HMR_3921 | L-cystathionine [cytosol] <=> L-cystathionine [mitochondrion] | several | - | - | -
HMR_3946 | H2O2 [cytosol] <=> H2O2 [mitochondrion] | several | - | - | -
HMR_3950 | 5,10-methylene-THF [cytosol] <=> 5,10-methylene-THF [mitochondrion] | several | - | - | -
HMR_3952 | THF [cytosol] <=> THF [mitochondrion] | several | - | - | -
HMR_3954 | aminoacetone [mitochondrion] => aminoacetone [cytosol] | several | - | - | -
HMR_4205 | H+ [cytosol] + thiamin-PP [cytosol] <=> H+ [mitochondrion] + thiamin-PP [mitochondrion] | several | - | - | -
HMR 4266 | nicotinamide D-ribonucleotide [cytosol] <=> nicotinamide D-ribonucleotide [mitochondrion] | several | - | - | -
HMR_4367 | 3-phospho-D-glycerate [cytosol] <=> 3-phospho-D-glycerate [mitochondrion] | several | - | - | -
HMR_4684 | H+ [cytosol] + phenylacetaldehyde [cytosol] <=> H+ [mitochondrion] + phenylacetaldehyde [mitochondrion] | several | - | - | -
HMR_4692 | 4-aminobutyrate [cytosol] <=> 4-aminobutyrate [mitochondrion] | several | - | - | -
HMR_4720 | pantetheine [cytosol] <=> pantetheine [mitochondrion] | several | - | - | -
HMR_4729 | N-pantothenoylcysteine [cytosol] <=> N-pantothenoylcysteine [mitochondrion] | several | - | - | -
HMR_4738 | 2-aminoadipate 6-semialdehyde [cytosol] + L-2-aminoadipate [mitochondrion] <=> 2-aminoadipate 6-semialdehyde [mitochondrion] + L-2-aminoadipate [cytosol] | several | - | - | -
HMR_8022 | AKG [cytosol] + L-2-aminoadipate [mitochondrion] <=> AKG [mitochondrion] + L-2-aminoadipate [cytosol] | several | - | SLC25A21 | -
HMR_4237 | 2-oxoadipate [cytosol] + AKG [mitochondrion] <=> 2-oxoadipate [mitochondrion] + AKG [cytosol] | several | - | SLC25A21 | -
HMR_4851 | AKG [cytosol] + succinate [mitochondrion] <=> AKG [mitochondrion] + succinate [cytosol] | several | - | SLC25A10 | -
HMR_4852 | AKG [cytosol] + malate [mitochondrion] <=> AKG [mitochondrion] + malate [cytosol] | several | - | SLC25A11 | -
HMR_6286 | AKG [mitochondrion] + citrate [cytosol] + H+ [cytosol] => AKG [cytosol] + citrate [mitochondrion] + H+ [mitochondrion] | several | - | SLC25A1 | -
HMR_6330 | AKG [cytosol] + Pi [mitochondrion] <=> AKG [mitochondrion] + Pi [cytosol] | several | - | SLC25A10 | -
HMR_6289 | AKG [mitochondrion] + H+ [cytosol] + isocitrate [cytosol] => AKG [cytosol] + H+ [mitochondrion] + isocitrate [mitochondrion] | several | - | SLC25A1 | -
HMR_6391 | AKG [cytosol] + GSH [mitochondrion] <=> AKG [mitochondrion] + GSH [cytosol] | several | - | SLC25A11 | -
HMR_6293 | AKG [mitochondrion] + cis-aconitate [cytosol] + H+ [cytosol] => AKG [cytosol] + cis-aconitate [mitochondrion] + H+ [mitochondrion] | several | - | SLC25A1 | -
HMR_6276 | cis-aconitate [cytosol] + citrate [mitochondrion] <=> cis-aconitate [mitochondrion] + citrate [cytosol] | several | - | SLC25A1 | -
HMR_6277 | cis-aconitate [cytosol] + isocitrate [mitochondrion] <=> cis-aconitate [mitochondrion] + isocitrate [cytosol] | several | - | SLC25A1 | -
HMR_6298 | cis-aconitate [mitochondrion] + PEP [cytosol] <=> cis-aconitate [cytosol] + PEP [mitochondrion] | several | - | SLC25A1 | -
HMR_6294 | cis-aconitate [cytosol] + H+ [cytosol] + succinate [mitochondrion] => cis-aconitate [mitochondrion] + H+ [mitochondrion] + succinate [cytosol] | several | - | SLC25A1 | -
HMR_4854 | fumarate [cytosol] + succinate [mitochondrion] <=> fumarate [mitochondrion] + succinate [cytosol] | several | - | SLC25A10 | -
HMR_3971 | fumarate [mitochondrion] + Pi [cytosol] <=> fumarate [cytosol] + Pi [mitochondrion] | several | - | SLC25A10 | -
HMR_4855 | fumarate [cytosol] + malate [mitochondrion] <=> fumarate [mitochondrion] + malate [cytosol] | several | - | SLC25A11 | -
HMR_6521 | fumarate [cytosol] + thiosulfate [mitochondrion] <=> fumarate [mitochondrion] + thiosulfate [cytosol] | several | - | SLC25A10 | -
HMR_8741 | fumarate [cytosol] + sulfite [mitochondrion] <=> fumarate [mitochondrion] + sulfite [cytosol] | several | - | SLC25A10 | -
HMR_8742 | fumarate [cytosol] + sulfate [mitochondrion] <=> fumarate [mitochondrion] + sulfate [cytosol] | several | - | SLC25A10 | -
HMR_4863 | succinate [cytosol] + sulfate [mitochondrion] <=> succinate [mitochondrion] + sulfate [cytosol] | several | - | - | -
HMR_4862 | Pi [cytosol] + succinate [mitochondrion] <=> Pi [mitochondrion] + succinate [cytosol] | several | - | SLC25A10 | -
HMR_4864 | succinate [cytosol] + sulfite [mitochondrion] <=> succinate [mitochondrion] + sulfite [cytosol] | several | - | SLC25A10 | -
HMR_6287 | citrate [cytosol] + H+ [cytosol] + succinate [mitochondrion] => citrate [mitochondrion] + H+ [mitochondrion] + succinate [cytosol] | several | - | SLC25A1 | -
HMR_4971 | citrate [mitochondrion] + PEP [cytosol] <=> citrate [cytosol] + PEP [mitochondrion] | several | - | SLC25A1 | -
HMR 4964 | citrate [cytosol] + H+ [cytosol] + malate [mitochondrion] => citrate [mitochondrion] + H+ [mitochondrion] + malate [cytosol] | several | - | SLC25A1 | -
HMR_4972 | citrate [cytosol] + isocitrate [mitochondrion] <=> citrate [mitochondrion] + isocitrate [cytosol] | several | - | SLC25A1 | -
Citratetransporter,mitochondrial | citrate [mitochondrion] => citrate [cytosol] | several | - | - | -
HMR_6288 | citrate [cytosol] + H+ [cytosol] + oxalate [mitochondrion] => citrate [mitochondrion] + H+ [mitochondrion] + oxalate [cytosol] | several | - | SLC25A1 | -
HMR_6331 | oxalate [mitochondrion] + Pi [cytosol] <=> oxalate [cytosol] + Pi [mitochondrion] | several | - | SLC25A10 | -
HMR_6290 | H+ [cytosol] + isocitrate [cytosol] + succinate [mitochondrion] => H+ [mitochondrion] + isocitrate [mitochondrion] + succinate [cytosol] | several | - | SLC25A1 | -
HMR_6297 | isocitrate [mitochondrion] + PEP [cytosol] <=> isocitrate [cytosol] + PEP [mitochondrion] | several | - | SLC25A1 | -
HMR_6291 | H+ [cytosol] + isocitrate [cytosol] + malate [mitochondrion] => H+ [mitochondrion] + isocitrate [mitochondrion] + malate [cytosol] | several | - | SLC25A1 | -
HMR_4865 | malate [mitochondrion] + Pi [cytosol] <=> malate [cytosol] + Pi [mitochondrion] | several | - | SLC25A10 | -
HMR_4867 | malate [cytosol] + sulfate [mitochondrion] <=> malate [mitochondrion] + sulfate [cytosol] | several | - | SLC25A10 | -
HMR_3949 | malate [mitochondrion] + OAA [cytosol] => malate [cytosol] + OAA [mitochondrion] | several | - | - | -
HMR_4868 | malate [cytosol] + sulfite [mitochondrion] <=> malate [mitochondrion] + sulfite [cytosol] | several | - | SLC25A10 | -
HMR_6295 | cis-aconitate [cytosol] + H+ [cytosol] + malate [mitochondrion] => cis-aconitate [mitochondrion] + H+ [mitochondrion] + malate [cytosol] | several | - | SLC25A1 | -
HMR_6522 | malate [cytosol] + thiosulfate [mitochondrion] <=> malate [mitochondrion] + thiosulfate [cytosol] | several | - | SLC25A10 | -
HMR_4184 | 2 ferricytochrome C [mitochondrion] + H2O [cytosol] + sulfite [cytosol] => 2 ferrocytochrome C [mitochondrion] + 2 H+ [cytosol] + sulfate [cytosol] | several | 1.8.2.1 | - | -
HMR_4871 | malonate [cytosol] + sulfate [mitochondrion] <=> malonate [mitochondrion] + sulfate [cytosol] | several | - | SLC25A10 | -
HMR_4870 | malonate [mitochondrion] + Pi [cytosol] <=> malonate [cytosol] + Pi [mitochondrion] | several | - | SLC25A10 | -
HMR_4872 | malonate [cytosol] + sulfite [mitochondrion] <=> malonate [mitochondrion] + sulfite [cytosol] | several | - | SLC25A10 | -
HMR_6292 | H+ [cytosol] + isocitrate [cytosol] + oxalate [mitochondrion] => H+ [mitochondrion] + isocitrate [mitochondrion] + oxalate [cytosol] | several | - | SLC25A1 | -
HMR_6296 | cis-aconitate [cytosol] + H+ [cytosol] + oxalate [mitochondrion] => cis-aconitate [mitochondrion] + H+ [mitochondrion] + oxalate [cytosol] | several | - | SLC25A1 | -
HMR_8771 | ATP [cytosol] + GSH [cytosol] + H2O [cytosol] => ADP [cytosol] + GSH [mitochondrion] + Pi [cytosol] | several | - | - | -
HMR_4940 | GSH [cytosol] + Pi [mitochondrion] <=> GSH [mitochondrion] + Pi [cytosol] | several | - | SLC25A10 | -
HMR_4743 | 5-aminolevulinate [cytosol] <=> 5-aminolevulinate [mitochondrion] | several | - | - | -
HMR_4754 | protoporphyrinogen IX [cytosol] => protoporphyrinogen IX [mitochondrion] | several | - | ABCB6 | -
HMR 4756 | protoporphyrin [cytosol] <=> protoporphyrin [mitochondrion] | several | - | ABCB6 | -
HMR_4760 | heme [cytosol] <=> heme [mitochondrion] | several | - | ABCB6 | -
HMR_4843 | GDP [cytosol] + GTP [mitochondrion] <=> GDP [mitochondrion] + GTP [cytosol] | several | - | ALDH3A1 or ALDH3B2 or ALDH1A3 | -
HMR_4850 | dUMP [mitochondrion] => dUMP [cytosol] | several | - | - | -
HMR_4874 | NH3 [cytosol] <=> NH3 [mitochondrion] | several | - | - | -
HMR_4888 | H2O [cytosol] <=> H2O [mitochondrion] | several | - | - | -
HMR_4898 | O2 [cytosol] <=> O2 [mitochondrion] | several | - | - | -
HMR_4905 | ATP [cytosol] + Pi [mitochondrion] => ATP [mitochondrion] + Pi [cytosol] | several | - | - | -
HMR_4914 | CoA [cytosol] <=> CoA [mitochondrion] | several | - | SLC25A16 | -
HMR_4922 | CO2 [cytosol] <=> CO2 [mitochondrion] | several | - | - | -
HMR_4944 | formate [cytosol] <=> formate [mitochondrion] | several | - | SLC19A1 | -
HMR_4951 | urea [cytosol] <=> urea [mitochondrion] | several | - | AQP9 | -
HMR_4953 | beta-alanine [cytosol] <=> beta-alanine [mitochondrion] | several | - | - | -
HMR_4959 | putrescine [cytosol] <=> putrescine [mitochondrion] | several | - | - | -
HMR_4977 | acetoacetate [cytosol] + H+ [cytosol] => acetoacetate [mitochondrion] + H+ [mitochondrion] | several | - | SLC16A1 | -
HMR_5426 | acetoacetate [cytosol] + pyruvate [mitochondrion] <=> acetoacetate [mitochondrion] + pyruvate [cytosol] | several | - | - | -
HMR_4926 | H+ [cytosol] + pyruvate [cytosol] => H+ [mitochondrion] + pyruvate [mitochondrion] | several | - | MPC1 or MPC2 or MPC1L | -
HMR_4979 | thymine [cytosol] => thymine [mitochondrion] | several | - | - | -
HMR_4997 | deoxyguanosine [cytosol] => deoxyguanosine [mitochondrion] | several | - | SLC29A1 or SLC29A2 | -
HMR_4998 | dGMP [mitochondrion] => dGMP [cytosol] | several | - | - | -
HMR_5006 | folate [cytosol] => folate [mitochondrion] | several | - | - | -
HMR_5014 | dihydrothymine [mitochondrion] => dihydrothymine [cytosol] | several | - | - | -
HMR_5022 | NH4+ [cytosol] <=> NH4+ [mitochondrion] | several | - | RHAG or RHBG or RHCG | -
HMR_5031 | adenosine [cytosol] <=> adenosine [mitochondrion] | several | - | SLC29A1 | -
HMR_5033 | thymidine [cytosol] <=> thymidine [mitochondrion] | several | - | SLC29A1 | -
HMR_5036 | guanosine [mitochondrion] => guanosine [cytosol] | several | - | SLC29A1 | -
HMR_5043 | H+ [cytosol] + Pi [cytosol] <=> H+ [mitochondrion] + Pi [mitochondrion] | several | - | SLC25A3 | -
HMR_5096 | asparagine [cytosol] => asparagine [mitochondrion] | several | - | - | -
HMR_5099 | H+ [cytosol] + tyrosine [cytosol] <=> H+ [mitochondrion] + tyrosine [mitochondrion] | several | - | - | -
HMR_5107 | H+ [cytosol] + isoleucine [cytosol] => H+ [mitochondrion] + isoleucine [mitochondrion] | several | - | - | -
HMR_5109 | H+ [cytosol] + leucine [cytosol] <=> H+ [mitochondrion] + leucine [mitochondrion] | several | - | - | -
HMR_5112 | methionine [cytosol] => methionine [mitochondrion] | several | - | - | -
HMR_5113 | alanine [cytosol] => alanine [mitochondrion] | several | - | TP250 | -
HMR_5114 | serine [cytosol] => serine [mitochondrion] | several | - | - | -
HMR_5117 | threonine [cytosol] => threonine [mitochondrion] | several | - | - | -
HMR_5118 | H+ [cytosol] + valine [cytosol] => H+ [mitochondrion] + valine [mitochondrion] | several | - | - | -
HMR_5121 | cysteine [cytosol] => cysteine [mitochondrion] | several | - | - | -
HMR_5124 | glycine [cytosol] <=> glycine [mitochondrion] | several | - | - | -
HMR_5222 | mitoApo-[ACP] [cytosol] => mitoApo-[ACP] [mitochondrion] | several | - | - | -
HMR_5223 | mitothioredoxin [cytosol] => mitothioredoxin [mitochondrion] | several | - | - | -
HMR_5225 | STAR [mitochondrion] => STAR [cytosol] | several | - | - | -
HMR_5227 | apocytochrome-C [cytosol] <=> apocytochrome-C [mitochondrion] | several | - | - | -
HMR_5292 | acetate [cytosol] <=> acetate [mitochondrion] | several | - | SLC16A12 or SLC16A9 or SLC16A13 | -
HMR_5304 | dTMP [cytosol] <=> dTMP [mitochondrion] | several | - | - | -
HMR_5361 | propanoyl-CoA [cytosol] <=> propanoyl-CoA [mitochondrion] | several | - | - | -
HMR_5411 | H+ [cytosol] + L-lactate [cytosol] <=> H+ [mitochondrion] + L-lactate [mitochondrion] | several | - | SLC16A1 | -
HMR_5420 | Fe2+ [cytosol] => Fe2+ [mitochondrion] | several | - | SLC25A37 or SLC25A28 | -
HMR_6328 | ADP [cytosol] + ATP [mitochondrion] <=> ADP [mitochondrion] + ATP [cytosol] | several | - | SLC25A5 or SLC25A4 or ENSG00000169100 | -
HMR_6338 | ATP [mitochondrion] + dATP [cytosol] => ATP [cytosol] + dATP [mitochondrion] | several | - | SLC25A19 | -
HMR_6339 | ATP [mitochondrion] + dGTP [cytosol] => ATP [cytosol] + dGTP [mitochondrion] | several | - | SLC25A19 | -
HMR_6340 | ATP [mitochondrion] + dUTP [cytosol] => ATP [cytosol] + dUTP [mitochondrion] | several | - | SLC25A19 | -
HMR_6341 | ADP [mitochondrion] + dATP [cytosol] => ADP [cytosol] + dATP [mitochondrion] | several | - | SLC25A19 | -
HMR_6342 | ADP [mitochondrion] + dGTP [cytosol] => ADP [cytosol] + dGTP [mitochondrion] | several | - | SLC25A19 | -